Oxidative Phosphorylation in an organism or community that the file does not name
Subsystem of Slophii42_110 (maureencarey/paradigm), a genome-scale metabolic model of an organism or community that the file does not name. It holds 9 reactions and 9 genes.
The model file names no subsystems; reactions are grouped by the subsystem or pathway that their identifiers have in BiGG, VMH, KEGG or MetaCyc, so a group may be only a fragment of its pathway.

1. D-Carnitine-CoA Ligase
   ATP + CoA + D-Carnitine → ADP + D-carnitinyl-CoA + Phosphate  (cytosol)
   Genes: SLOPH_1330-t26_1-p1

2. Thioredoxin reductase (NADPH), EC 1.6.4.5, 1.8.1.9
   H+ + NADPH + Oxidized thioredoxin → NADP+ + Reduced thioredoxin  (cytosol)
   Genes: SLOPH_2434-t26_1-p1

3. Glycerol-3-phosphate dehydrogenase (menaquinone-8)
   Glycerol 3-phosphate + Menaquinone 8 → Dihydroxyacetone phosphate + Menaquinol 8  (cytosol)
   Genes: SLOPH_1357-t26_1-p1

4. Glycerol-3-phosphate dehydrogenase (ubiquinone-8)
   Glycerol 3-phosphate + Ubiquinone-8 → Dihydroxyacetone phosphate + Ubiquinol-8  (cytosol)
   Genes: SLOPH_1357-t26_1-p1

5. Calcium transport via ABC system, EC 3.6.3.8
   ATP [cytosol] + Calcium [extracellular space] + H2O [cytosol] → ADP [cytosol] + Calcium [cytosol] + H+ [cytosol] + Phosphate [cytosol]
   Genes: SLOPH_1446-t26_1-p1 or SLOPH_2602-t26_1-p1

6. Carnitine-CoA Ligase
   ATP + CoA + L-Carnitine → ADP + L-Carnitinyl-CoA + Phosphate  (cytosol)
   Genes: SLOPH_1330-t26_1-p1

7. Crotonobetaine-CoA Ligase
   ATP + CoA + Crotonobetaine → ADP + Crotonobetainyl-CoA + Phosphate  (cytosol)
   Genes: SLOPH_1330-t26_1-p1

8. Glycerol-3-phosphate dehydrogenase (demethylmenaquinone-8), EC 1.1.99.5
   2-Demethylmenaquinone 8 + Glycerol 3-phosphate → 2-Demethylmenaquinol 8 + Dihydroxyacetone phosphate  (cytosol)
   Genes: SLOPH_1357-t26_1-p1

9. ATP synthase (four protons for one ATP), EC 3.6.3.14
   ADP [cytosol] + 4 H+ [extracellular space] + Phosphate [cytosol] → ATP [cytosol] + H2O [cytosol] + 3 H+ [cytosol]
   Genes: (SLOPH_2046-t26_1-p1 and SLOPH_2050-t26_1-p1 and SLOPH_2055-t26_1-p1 and SLOPH_2160-t26_1-p1) or (SLOPH_2046-t26_1-p1 and SLOPH_2050-t26_1-p1 and SLOPH_2055-t26_1-p1) or (SLOPH_2050-t26_1-p1 and SLOPH_2055-t26_1-p1 and SLOPH_2160-t26_1-p1) or (SLOPH_2050-t26_1-p1 and SLOPH_2055-t26_1-p1) or SLOPH_2046-t26_1-p1 or SLOPH_2050-t26_1-p1